One subsystem of Enterobacter-Hormaechei (paromita98/RECONSTRUCTION-OF-GENOME-SCALE-METABOLIC-MODEL), a genome-scale metabolic model of Enterobacter hormaechei: 7 reactions and 4 genes.

1. L-Aspartate:2-oxoglutarate aminotransferase, EC 2.6.1.1
   2-Oxoglutarate + L-Aspartate ⇌ L-Glutamate + Oxaloacetate  (cytosol)
   Genes: NZ_CP035385_1_1581564_1580377 or NZ_CP035385_1_326841_328031

2. L-Phenylalanine:2-oxoglutarate aminotransferase, EC 2.6.1.57
   2-Oxoglutarate + L-Phenylalanine ⇌ L-Glutamate + Phenylpyruvate  (cytosol)
   Genes: NZ_CP035385_1_1581564_1580377 or NZ_CP035385_1_326841_328031

3. L-Tyrosine:2-oxoglutarate aminotransferase, EC 2.6.1.57
   2-Oxoglutarate + L-Tyrosine ⇌ L-Glutamate + p-hydroxyphenylpyruvate  (cytosol)
   Genes: NZ_CP035385_1_1581564_1580377 or NZ_CP035385_1_326841_328031

4. L-Cysteine:2-oxoglutarate aminotransferase, EC 2.6.1.3
   2-Oxoglutarate + L-Cysteine ⇌ L-Glutamate + Mercaptopyruvate  (cytosol)
   Genes: NZ_CP035385_1_1581564_1580377 or NZ_CP035385_1_326841_328031

5. L-Cysteate:2-oxoglutarate aminotransferase, EC 2.6.1.1
   2-Oxoglutarate + L-Cysteate ⇌ L-Glutamate + 3-Sulfopyruvate  (cytosol)
   Genes: NZ_CP035385_1_1581564_1580377 or NZ_CP035385_1_326841_328031

6. 3-Sulfino-L-alanine:2-oxoglutarate aminotransferase, EC 2.6.1.1
   2-Oxoglutarate + 3-Sulfinoalanine ⇌ L-Glutamate + 3-Sulfinopyruvate  (cytosol)
   Genes: NZ_CP035385_1_1581564_1580377 or NZ_CP035385_1_326841_328031

7. L-erythro-4-Hydroxyglutamate:2-oxoglutarate aminotransferase, EC 2.6.1.1
   2-Oxoglutarate + (2S,4R)-2-amino-4-hydroxypentanedioate ⇌ L-Glutamate + (2R)-2-hydroxy-4-oxopentanedioate  (cytosol)
   Genes: NZ_CP035385_1_1581564_1580377 or NZ_CP035385_1_326841_328031 or NZ_CP035385_1_4185673_4184906 or NZ_CP035385_1_587005_586262

Subsystem: (R)-cysteate degradation